Homologous recombination - Synechocystis sp. LKSZ1
KEGG pathway syns03440
Organism: Synechocystis sp. LKSZ1 (Prokaryotes > Bacteria > Cyanobacteriota > Synechocystis)
Projected from a reference pathway through KEGG orthologs, so not all of it need apply to this organism.
Only part of this genome's gene assignments is listed here.
Class: Genetic Information Processing > Replication and repair

Homologous recombination (HR) is essential for the accurate repair of DNA double-strand breaks (DSBs), potentially lethal lesions. HR takes place in the late S-G2 phase of the cell cycle and involves the generation of a single-stranded region of DNA, followed by strand invasion, formation of a Holliday junction, DNA synthesis using the intact strand as a template, branch migration and resolution. It is investigated that RecA/Rad51 family proteins play a central role. The breast cancer susceptibility protein Brca2 and the RecQ helicase BLM (Bloom syndrome mutated) are tumor suppressors that maintain genome integrity, at least in part, through HR.

## Genes
- ruvC (OLK001_08210): crossover junction endodeoxyribonuclease RuvC [K01159; EC 3.1.21.10]
- dnaB_1 (OLK001_10330): replicative DNA helicase [K02314; EC 5.6.2.3]
- dnaG (OLK001_02560): DNA primase [K02316; EC 2.7.7.101]
- polA (OLK001_15330): DNA polymerase I [K02335; EC 2.7.7.7]
- dnaE_1 (OLK001_07470): DNA polymerase III subunit alpha [K02337; EC 2.7.7.7]
- dnaE_2 (OLK001_30170): DNA polymerase III subunit alpha [K02337; EC 2.7.7.7]
- dnaN (OLK001_04320): DNA polymerase III subunit beta [K02338; EC 2.7.7.7]
- dnaX_1 (OLK001_09670): DNA polymerase III subunit delta' [K02341; EC 2.7.7.7]
- dnaX_2 (OLK001_10130): DNA polymerase III subunit gamma/tau [K02343; EC 2.7.7.7]
- ssb (OLK001_23060): single-strand DNA-binding protein [K03111]
- ruvB (OLK001_09100): holliday junction DNA helicase RuvB [K03551; EC 5.6.2.4]
- recA (OLK001_08920): recombination protein RecA [K03553]
- OLK001_26100: DNA repair protein RecO [K03584]
- recN (OLK001_02130): DNA repair protein RecN (Recombination protein N) [K03631]
- recG (OLK001_10980): ATP-dependent DNA helicase RecG [K03655; EC 5.6.2.4]
- OLK001_19250: single-stranded-DNA-specific exonuclease RecJ [K07462; EC 3.1.-.-]
